A KEGG organism pathway
Organism: Arthrobacter sp. QXT-31 (Prokaryotes > Bacteria > Actinomycetota > Arthrobacter)
Derived from the reference map by orthology, which does not show that the pathway is active here.

Reactions:
* Sedoheptulose 7-phosphate <=> D-glycero-beta-D-manno-Heptose 7-phosphate (R05645, EC 5.3.1.28). Catalysed by D-sedoheptulose 7-phosphate isomerase: BWQ92_08070, BWQ92_08175.
* D-glycero-beta-D-manno-Heptose 7-phosphate => D-glycero-beta-D-manno-Heptose 1,7-bisphosphate. ATP + D-glycero-beta-D-manno-Heptose 7-phosphate <=> ADP + D-glycero-beta-D-manno-Heptose 1,7-bisphosphate (R05646, EC 2.7.1.167). Catalysed by D-beta-D-heptose 7-phosphate kinase / D-beta-D-heptose 1-phosphate adenosyltransferase: BWQ92_08065, BWQ92_08045.
* D-glycero-beta-D-manno-Heptose 1,7-bisphosphate => D-glycero-beta-D-manno-Heptose 1-phosphate. D-glycero-beta-D-manno-Heptose 1,7-bisphosphate + H2O <=> D-glycero-beta-D-manno-Heptose 1-phosphate + Orthophosphate (R05647, EC 3.1.3.82). Catalysed by D-glycero-D-manno-heptose 1,7-bisphosphate phosphatase: BWQ92_08090.
* D-glycero-beta-D-manno-Heptose 1-phosphate => ADP-D-glycero-beta-D-manno-heptose. ATP + D-glycero-beta-D-manno-Heptose 1-phosphate <=> Diphosphate + ADP-D-glycero-beta-D-manno-heptose (R05644, EC 2.7.7.70). Catalysed by D-beta-D-heptose 7-phosphate kinase / D-beta-D-heptose 1-phosphate adenosyltransferase: BWQ92_08065, BWQ92_08045.
* Sedoheptulose 7-phosphate <=> D-glycero-alpha-D-manno-Heptose 7-phosphate (R09769, EC 5.3.1.28). Catalysed by D-sedoheptulose 7-phosphate isomerase: BWQ92_08070, BWQ92_08175.
* D-glycero-alpha-D-manno-Heptose 1,7-bisphosphate => D-glycero-alpha-D-manno-Heptose 1-phosphate. D-glycero-alpha-D-manno-Heptose 1,7-bisphosphate + H2O <=> D-glycero-alpha-D-manno-Heptose 1-phosphate + Orthophosphate (R09771, EC 3.1.3.83). Catalysed by D-glycero-D-manno-heptose 1,7-bisphosphate phosphatase: BWQ92_08090.

This pathway is Lipopolysaccharide biosynthesis - Arthrobacter sp. QXT-31.
KEGG pathway arq00540
Class: Metabolism > Glycan biosynthesis and metabolism

Lipopolysaccharide (LPS) is the major component of the outer membrane of Gram-negative bacteria consisting of three domains: a hydrophobic anchor called lipid A, a non-repeating core oligosaccharide (OS) and a repetitive glycan polymer called O-antigen or O-polysaccharide (O-PS). The enzymes for the biosynthesis of lipid A are well conserved among Gram-negative bacterial species. The core OS connecting lipid A with O-antigen is divided into inner and outer parts. Five core types, K-12 and R1-R4, are identified in Escherichia coli, with the common inner part composed of Kdo (ketodeoxyoctulosonic acid) and Hep (heptose) residues and the outer part made of various sugar residues. O-antigen is the most variable part used for serotyping of pathogenic Escherichia coli, where about 170 types are known. All three domains are involved in toxicity, pathogenicity, antimicrobial resistance and other activities.
